Model Exported from COBRA Toolbox (emilpaulitz/PCM): Starch and sucrose metabolism
Organism: an organism or community that the file does not name
24 reactions and 23 genes.

1. Phosphoglucomutase (PGM_h), EC 5.4.2.2
   beta-D-glucose 6-phosphate <=> Glucose 1-phosphate  (chloroplast)
   Genes: ATCol_0_5G49490

2. alpha-D-glucose 1,6-phosphomutase (R08639), EC 5.4.2.2
   2 H+, proton + Glucose 1-phosphate <=> D-Glucose 6-phosphate  (chloroplast)
   Genes: ATCol_0_5G49490

3. D-glucose-6-phosphate aldose-ketose-isomerase (R00771), EC 5.3.1.9
   D-Glucose 6-phosphate <=> D-Fructose 6-phosphate  (chloroplast)
   Genes: ATCol_0_4G35980

4. UDP-glucose:D-fructose-6-phosphate 2-alpha-D-glucosyltransferase (R00766), EC 2.4.1.14
   UDP-Glucose + D-Fructose 6-phosphate => Uridine diphosphate + H+, proton + Sucrose 6'-phosphate  (chloroplast)
   Note: Evidence and GPR from Uniprot or BRENDA

5. UDP-glucose:D-fructose 2-alpha-D-glucosyltransferase (R00806), EC 2.4.1.13
   UDP-Glucose + D-Fructose <=> Uridine diphosphate + H+, proton + Sucrose  (chloroplast)
   Genes: At5g49190
   Note: Evidence and GPR from Uniprot or BRENDA

6. UDPG pyrophosphorylase (UGPase_h), EC 2.7.7.9
   Uridine triphosphate + H+, proton + Glucose 1-phosphate <=> Diphosphate, Pyrophosphate + UDP-Glucose  (chloroplast)
   Genes: ATCol_0_3G49910

7. UDP-glucose:glycogen 4-alpha-D-glucosyltransferase (R00292), EC 2.4.1.242
   UDP-Glucose + Starch, X+1 glucose units => Uridine diphosphate + H+, proton + Starch, X+2 glucose units  (chloroplast)
   Genes: ATCol_0_1G38770

8. G1P adenylyltransferase (AGPase_h), EC 2.7.7.27
   Adenosine 5-triphosphate + H+, proton + Glucose 1-phosphate => Diphosphate, Pyrophosphate + ADP-Glucose  (chloroplast)
   Genes: (ATCol_0_2G27390 and ATCol_0_5G46200) or (ATCol_0_5G26180 and ATCol_0_5G46200) or (ATCol_0_2G27390 and At1g05610) or (ATCol_0_5G26180 and At1g05610) or (ATCol_0_5G46200 and At1g27680) or (At1g05610 and At1g27680)

9. starch synthase (StS_h1), EC 2.4.1.21
   H2O, water + ADP-Glucose => Adenosine 5-diphosphate + H+, proton + Starch, X+1 glucose units  (chloroplast)
   Genes: ATCol_0_3G10200 or ATCol_0_5G30300

10. ATP:D-fructose 6-phosphotransferase (R00760), EC 2.7.1.1, 2.7.1.4
   Adenosine 5-triphosphate + H+, proton + D-Fructose => Adenosine 5-diphosphate + D-Fructose 6-phosphate  (chloroplast)
   Genes: At1g66430

11. starch synthase (StS_h2), EC 2.4.1.21
   ADP-Glucose + Starch, X+1 glucose units => Adenosine 5-diphosphate + H+, proton + Starch, X+2 glucose units  (chloroplast)
   Genes: ATCol_0_3G10200 or ATCol_0_5G30300

12. starch synthase (StS_h3), EC 2.4.1.21
   ADP-Glucose + Starch, X+2 glucose units => Adenosine 5-diphosphate + H+, proton + Starch, X+3 glucose units  (chloroplast)
   Genes: ATCol_0_3G10200 or ATCol_0_5G30300

13. amylase (bAMY2_h), EC 3.2.1.1, 3.2.1.2
   H2O, water + Starch, X+3 glucose units => Maltose + Starch, X+1 glucose units  (chloroplast)
   Genes: (ATCol_0_1G61000 and ATCol_0_3G32200) or (ATCol_0_1G61000 and ATCol_0_4G15280) or (ATCol_0_1G61000 and At2g32290) or (ATCol_0_1G61000 and At4g15210) or (ATCol_0_1G61000 and At4g17090) or (ATCol_0_1G61000 and At5g18670)

14. disproportionating enzyme (DPE12_h), EC 2.4.1.25
   Maltose + Starch, X+1 glucose units => Glucose + Starch, X+2 glucose units  (chloroplast)
   Genes: ATCol_0_5G61810

15. disproportionating enzyme (DPE13_h), EC 2.4.1.25
   Maltose + Starch, X+2 glucose units => Glucose + Starch, X+3 glucose units  (chloroplast)
   Genes: ATCol_0_5G61810

16. disproportionating enzyme (DPE11_h), EC 2.4.1.25
   2 Starch, X+3 glucose units => Glucose + Starch, X+5 glucose units  (chloroplast)
   Genes: ATCol_0_5G61810

17. amylase (bAMY1_h), EC 3.2.1.1, 3.2.1.2
   H2O, water + Starch, X+5 glucose units => Maltose + Starch, X+3 glucose units  (chloroplast)
   Genes: (ATCol_0_1G61000 and ATCol_0_3G32200) or (ATCol_0_1G61000 and ATCol_0_4G15280) or (ATCol_0_1G61000 and At2g32290) or (ATCol_0_1G61000 and At4g15210) or (ATCol_0_1G61000 and At4g17090) or (ATCol_0_1G61000 and At5g18670)

18. 1,4-alpha-D-Glucan:orthophosphate alpha-D-glucosyltransferase (R01821_2), EC 3.2.1.1, 2.4.1.1
   Orthophosphate + Starch, X+3 glucose units <=> Glucose 1-phosphate + Starch, X+2 glucose units  (chloroplast)
   Genes: ATCol_0_1G61000

19. (starch) phosphorylase (StP1_h), EC 3.2.1.1, 2.4.1.1
   Orthophosphate + Starch, X+2 glucose units => Glucose 1-phosphate + Starch, X+1 glucose units  (chloroplast)
   Genes: ATCol_0_1G61000 and At3g46970

20. UDP-glucose:glycogen 4-alpha-D-glucosyltransferase (R00292_2), EC 2.4.1.242
   UDP-Glucose + Starch, X+2 glucose units => Uridine diphosphate + H+, proton + Starch, X+3 glucose units  (chloroplast)
   Genes: ATCol_0_1G38770

21. ADP-glucose glucose-1-phosphohydrolase (R00951), EC 3.6.1.21
   H2O, water + ADP-Glucose => Adenosine 5-monophosphate + 2 H+, proton + Glucose 1-phosphate  (chloroplast)
   Genes: At4g11980
   Note: Imported from aragem model, gpr from Uniprot

22. sucrose glucohydrolase (R00801), EC 3.2.1.10, 3.2.1.20, 3.2.1.26, 3.2.1.48
   H2O, water + Sucrose => Glucose + D-Fructose  (chloroplast)
   Note: Evidence and GPR from Uniprot or BRENDA

23. sucrose-6F-phosphate phosphohydrolase (R00805), EC 3.1.3.24
   H2O, water + Sucrose 6'-phosphate => Orthophosphate + 2 H+, proton + Sucrose  (chloroplast)
   Note: Evidence and GPR from Uniprot or BRENDA

24. trehalose-6-phosphate phosphohydrolase (R02778), EC 3.1.3.12
   H2O, water + alpha,alpha'-Trehalose 6-phosphate => Orthophosphate + 2 H+, proton + alpha,alpha-Trehalose  (chloroplast)
   Note: Imported from aragem model, gpr from Uniprot

Genes: ATCol_0_1G38770, ATCol_0_4G35980, ATCol_0_5G49490, ATCol_0_3G49910, ATCol_0_2G27390, ATCol_0_5G46200, ATCol_0_5G26180, At1g05610, At1g27680, ATCol_0_3G10200, ATCol_0_5G30300, ATCol_0_1G61000, ATCol_0_3G32200, ATCol_0_4G15280, At2g32290, At4g15210, At4g17090, At5g18670, ATCol_0_5G61810, At3g46970, At4g11980, At1g66430, At5g49190